Thiamine metabolism in Salmonella enterica subsp enterica serovar Montevideo str ATCC BAA710
Subsystem of AGORA2 Salmonella enterica subsp enterica serovar Montevideo str ATCC BAA710, a genome-scale metabolic model of Salmonella enterica subsp enterica serovar Montevideo str ATCC BAA710, version 2.01. It holds 13 reactions and 14 genes.

reaction | equation | compartment | EC | gene rule | PMID
AHMMPS: 4-amino-5-hydroxymethyl-2-methylpyrimidine synthetase | 5-amino-1-(5-phospho-D-ribosyl)imidazole + H2O => 4-Amino-5-hydroxymethyl-2-methylpyrimidine + glycolaldehyde + 0.5 O2 + phosphate | cytosol | - | SEEM710_RS35325 | -
HMPK1: hydroxymethylpyrimidine kinase (ATP) | 4-Amino-5-hydroxymethyl-2-methylpyrimidine + ATP => 4-Amino-2-methyl-5-phosphomethylpyrimidine + ADP + H+ | cytosol | 2.7.1.49 | SEEM710_RS26440 | -
PMPK: phosphomethylpyrimidine kinase | 4-Amino-2-methyl-5-phosphomethylpyrimidine + ATP => 2-Methyl-4-amino-5-hydroxymethylpyrimidine diphosphate + ADP | cytosol | 2.7.4.7 | 749953.3.700_18.peg | -
TMPPP: thiamine-phosphate diphosphorylase | 2-Methyl-4-amino-5-hydroxymethylpyrimidine diphosphate + 4-Methyl-5-(2-phosphoethyl)-thiazole + H+ => Diphosphate + Thiamin monophosphate | cytosol | 2.5.1.3 | SEEM710_RS35320 | -
TMPK: thiamine-phosphate kinase | ATP + Thiamin monophosphate => ADP + Thiamine diphosphate | cytosol | 2.7.4.16 | SEEM710_RS37780 | -
TMPPP_1: Thiamine-phosphate diphosphorylase | 2-Methyl-4-amino-5-hydroxymethylpyrimidine diphosphate + 4-Methyl-5-[2-(phosphonooxy)ethyl]-1,3-thiazole-2-carboxylate + 2 H+ <=> CO2 + Diphosphate + Thiamin monophosphate | cytosol | - | 749953.3.2534_5.peg | -
AMPMS2: 4-amino-2-methyl-5-phosphomethylpyrimidine synthetase | 5-amino-1-(5-phospho-D-ribosyl)imidazole + H2O + NAD+ => 4-Amino-2-methyl-5-phosphomethylpyrimidine + 2 Formate + 3 H+ + NADH | cytosol | - | - | -
AMPMS3: 4-amino-2-methyl-5-phosphomethylpyrimidine synthetase | 5-amino-1-(5-phospho-D-ribosyl)imidazole + S-Adenosyl-L-methionine => 4-Amino-2-methyl-5-phosphomethylpyrimidine + carbon monoxide + 5-Deoxyadenosine + Formate + 2 H+ + L-methionine | cytosol | - | 749953.3.2535_16.peg | -
HETZK: hydroxyethylthiazole kinase | 4-Methyl-5-(2-hydroxyethyl)-thiazole + ATP => 4-Methyl-5-(2-phosphoethyl)-thiazole + ADP + H+ | cytosol | 2.7.1.50 | SEEM710_RS26445 | -
THII: tRNA uracil 4-sulfurtransferase | Adenylyl-[ThiS protein] + S-sulfanylcysteine-[IscS protein] + NADPH <=> AMP + HS-[IscS protein] + NADP+ + Thiocarboxy-[ThiS protein] | cytosol | - | 749953.3.3085_21.peg | -
DXYTST: Thiazole synthase | 1-deoxy-D-xylulose 5-phosphate + Iminoglycine + Thiocarboxy-[ThiS protein] <=> 2-[(2R,5Z)-2-Carboxy-4-methylthiazol-5(2H)-ylidene]ethyl phosphate + 2 H2O + H+ + [ThiS protein] | cytosol | - | 749953.3.2532.peg | -
THZPSN: thiazole phosphate synthesis | ATP + L-cysteine + 1-deoxy-D-xylulose 5-phosphate + L-tyrosine => 4-Hydroxy-benzyl alcohol + 4-Methyl-5-(2-phosphoethyl)-thiazole + L-alanine + AMP + CO2 + H2O + H+ + Diphosphate | cytosol | - | SEEM710_RS35305 and unknown gene and SEEM710_RS35315 and unknown gene and SEEM710_RS35310 and unknown gene | -
TMK: thiamine kinase | ATP + Thiamin => ADP + H+ + Thiamin monophosphate | cytosol | 2.7.1.89 | SEEM710_RS41960 | -

Genes: SEEM710_RS35325, 749953.3.2535_16.peg, 749953.3.2532.peg, SEEM710_RS26445, SEEM710_RS26440, 749953.3.700_18.peg, 749953.3.3085_21.peg, SEEM710_RS35305, SEEM710_RS35315, SEEM710_RS35310, SEEM710_RS41960, SEEM710_RS37780, SEEM710_RS35320, 749953.3.2534_5.peg